888061.5 (emmamglass/ProbioticsAndWomensHealth): Selenocompound metabolism
Organism: Desulfomicrobium orale DSM 12838
7 reactions and 20 genes.
The model file names no subsystems; reactions are grouped by the subsystem or pathway that their identifiers have in BiGG, VMH, KEGG or MetaCyc, so a group may be only a fragment of its pathway.
The model names genes by KEGG entries, such as rpt:Rpal_0824. These are probably homologs, not this organism's own genes.

reaction | equation | compartment | EC | gene rule | PMID
rxn23129_c: ATP:selenate adenylyltransferase | Selenate + ATP ⇌ PPi + Adenylylselenate | cytosol | 2.7.7.4 | rpt:Rpal_0824 or fpla:A4U99_03100 or sno:Snov_3279 or dex:HWD60_19045 or rpd:RPD_1153 or doa:AXF15_05955 or rop:ROP_09870 or cad:Curi_c25190 or brk:CWS35_01960 or gbm:Gbem_1629 or ncb:C0V82_24725 | -
rxn16206_c: 5-methyltetrahydropteroyltri-L-glutamate:L-selenohomocysteine Se-methyltransferase | 5-Methyltetrahydropteroyltri-L-glutamate + Selenohomocysteine ⇌ Tetrahydropteroyltri-L-glutamate + Selenomethionine | cytosol | 2.1.1.13, 2.1.1.14 | doa:AXF15_06625 or doa:AXF15_09320 or daa:AKL17_2636 | -
rxn03263_c: Selenomethionine methanethiol-lyase (deaminating) | Selenomethionine + H2O ⇌ Methaneselenol + NH3 + 2-Oxobutyrate | cytosol | 4.4.1.1, 4.4.1.11 | cbi:CLJ_B0032 | -
rxn16213_c: methaneselenol:NADP+ oxidoreductase | Methylselenic acid + 2 NADPH + 3 H+ ⇌ Methaneselenol + 2 H2O + 2 NADP | cytosol | 1.8.1.9 | doa:AXF15_02840 or chy:CHY_0560 | -
rxn32752_c: Hydrogen selenide:NADP+ oxidoreductase | 3 NADPH + 4 H+ + Selenite ⇌ 3 H2O + 3 NADP + Selenide | cytosol | 1.8.1.-, 1.8.1.9 | doa:AXF15_02840 or chy:CHY_0560 | -
rxn27531_c: Selenide,Water Dikinase | H2O + ATP + Selenide ⇌ Selenophosphate + Phosphate + AMP + H+ | cytosol | 2.7.9.3 | doa:AXF15_00895 or bmed:GYM46_14115 | -
rxn35492_c: Selenocysteine synthase | L-Seryl-tRNA(Sec) + Selenophosphate ⇌ L-Selenocysteinyl-tRNA(Sec) + Phosphate + 2 H+ | cytosol | 2.9.1.1 | doa:AXF15_12965 | -

Genes: rpt:Rpal_0824, fpla:A4U99_03100, sno:Snov_3279, dex:HWD60_19045, rpd:RPD_1153, doa:AXF15_05955, rop:ROP_09870, cad:Curi_c25190, brk:CWS35_01960, gbm:Gbem_1629, ncb:C0V82_24725, doa:AXF15_00895, bmed:GYM46_14115, doa:AXF15_12965, doa:AXF15_06625, doa:AXF15_09320, daa:AKL17_2636, doa:AXF15_02840, chy:CHY_0560, cbi:CLJ_B0032